One subsystem of akk_GCF_018847135.1 (Zhangjyfree/fast-mic-manuscript), a genome-scale metabolic model of an organism or community that the file does not name: 4 reactions and 4 genes.

reaction | equation | compartment | EC | gene rule | PMID
UDP-2,3-bis(3-hydroxytetradecanoyl)glucosamine:2,3-bis-(3-hydroxytetradecanoyl)-alpha-D-glucosaminyl-1-phosphate 2,3-bis(3-hydroxytetradecanoyl)-glucosaminyltransferase | UDP-2,3-bis(3-hydroxytetradecanoyl)glucosamine + Lipid X <=> UDP + Lipid A disaccharide | cytosol | 2.4.1.182 | NZ_CP072025_1_2086 | -
ATP:2,3,2',3'-tetrakis(3-hydroxytetradecanoyl)-D-glucosaminyl-beta-D-1,6-glucosaminyl-alpha-phosphate 4-O'-phosphotransferase | ATP + Lipid A disaccharide => H+ + ADP + Lipid IV(A) | cytosol | 2.7.1.130 | NZ_CP072025_1_654 | -
(R)-3-Hydroxytetradecanoly-[acyl-carrier-protein]:UDP-N-acetyl-glucosamine 3-O-(3-hydroxytetradecanoyl)transferase | UDP-N-acetylglucosamine + HMA => UDP-3-O-(beta-hydroxymyristoyl)-N-acetylglucosamine + ACP | cytosol | 2.3.1.129 | NZ_CP072025_1_211 | -
UDP-3-O-[(3R)-3-hydroxymyristoyl]-N-acetylglucosamine amidohydrolase | H2O + UDP-3-O-(beta-hydroxymyristoyl)-N-acetylglucosamine <=> Acetate + UDP-3-O-(beta-hydroxymyristoyl)-D-glucosamine | cytosol | 3.5.1.108 | NZ_CP072025_1_2283 | -

Genes: NZ_CP072025_1_2283, NZ_CP072025_1_2086, NZ_CP072025_1_654, NZ_CP072025_1_211

Subsystem: lipid IVA biosynthesis